One subsystem of SRR9205666.asm1 (Gibbons-Lab/2021_microbiome_course_data), a genome-scale metabolic model of an organism or community that the file does not name: 7 reactions and 2 genes.
The model file names no subsystems; reactions are grouped by the subsystem or pathway that their identifiers have in BiGG, VMH, KEGG or MetaCyc, so a group may be only a fragment of its pathway.

reaction | equation | compartment | EC | gene rule | PMID
Levulinate CoA ligase | 4 Oxopentanoate + ATP + CoA → 4 Oxopentanoyl CoA + AMP + Diphosphate | cytosol | - | k141_18_153 | -
4 Oxopentanoyl CoA 4 dehydrogenase (NAD) | 4 Oxopentanoyl CoA + H+ + NADH → 4 Hydroxypentanoyl CoA + NAD+ | cytosol | - | k141_109_16 | -
4 Hydroxypentanoyl CoA kinase | 4 Hydroxypentanoyl CoA + ATP → 4 Phosphooxypentanoyl CoA + ADP + H+ | cytosol | - | - | -
4 (Phosphooxy pentanoyl CoA mutase | 4 Phosphooxypentanoyl CoA → 3 Pentenoyl CoA + Phosphate | cytosol | - | - | -
4 (Phosphooxy pentanoyl CoA mutase | 3 Pentenoyl CoA ⇌ 2 Pentenoyl CoA | cytosol | - | - | -
4 (Phosphooxy pentanoyl CoA mutase | 2 Pentenoyl CoA + H2O → 3-Hydroxypentoyl-CoA | cytosol | - | - | -
4 Oxopentanoyl CoA 4 dehydrogenase (NADP) | 4 Oxopentanoyl CoA + H+ + NADPH → 4 Hydroxypentanoyl CoA + NADP+ | cytosol | - | k141_109_16 | -

Subsystem: Alternate Carbon, Levulinate Metabolism